Cyanoamino acid metabolism in Streptococcus pneumoniae (strain Hungary19A-6)
Subsystem of Path2Models BMID000000140429, a genome-scale metabolic model of Streptococcus pneumoniae (strain Hungary19A-6). It holds 8 reactions and 9 genes.
The model assigns no subsystems; reactions are grouped by the KEGG pathway of their KEGG reaction, so a group may be only a fragment of its pathway. Arrows are two-way because the pipeline did not curate directions.

reaction | equation | compartment | EC | gene rule | PMID
MNXR2619_i: 5,10-Methylenetetrahydrofolate:glycine hydroxymethyltransferase | (6R)-5,10-methylenetetrahydrofolate + H2O + glycine <-> L-serine + (6S)-5,6,7,8-tetrahydrofolate | intracellular | 2.1.2.1 | SPH_1127 or MetaCyc_GHY0_1108_MONOMER | -
MNXR22682_i: RXN-5341.c | H2O + linamarin <-> beta-D-glucose + 2-hydroxy-2-methylpropanenitrile | intracellular | 3.2.1.21 | SPH_2175 or MetaCyc_GHY0_2139_MONOMER or MetaCyc_GHY0_664_MONOMER | -
MNXR23958_i: RXN-9674.c | beta-D-glucose + (2R)-2-hydroxy-2-methylbutanenitrile <-> lotaustralin + H2O | intracellular | 3.2.1.21 | SPH_2175 or MetaCyc_GHY0_2139_MONOMER or MetaCyc_GHY0_664_MONOMER | -
MNXR12066_i: RXN-9588.c | H2O + dhurrin <-> beta-D-glucose + (S)-4-hydroxymandelonitrile | intracellular | 3.2.1.-, 3.2.1.21 | SPH_2175 | -
MNXR8496_i: amygdalin beta-glucosidase | H2O + (R)-amygdalin <-> (R)-prunasin + D-glucopyranose | intracellular | 3.2.1.117, 3.2.1.21 | SPH_2175 | -
MNXR8497_i: (R)-Prunasin beta-D-glucohydrolase | H2O + (R)-prunasin <-> mandelonitrile + D-glucopyranose | intracellular | 3.2.1.118, 3.2.1.21 | SPH_2175 | -
MNXR844_i: L-aspartate:ammonia ligase (AMP-forming) | H(+) + diphosphate(3-) + AMP + L-asparagine zwitterion <-> NH4(+) + ATP + L-aspartate(1-) | intracellular | 6.3.1.1, 6.3.5.4 | SPH_2113 or SPH_2141 or MetaCyc_GHY0_2078_MONOMER | -
MNXR842_i: L-Asparagine amidohydrolase | NH4(+) + L-aspartate(1-) <-> L-asparagine zwitterion + H2O | intracellular | 3.5.1.1, 3.5.1.38, 3.5.5.4 | SPH_2141 or SPH_2113 or MetaCyc_GHY0_2105_MONOMER | -